Butanoate metabolism in Enterobacter cloacae subsp dissolvens SDM
Subsystem of AGORA2 Enterobacter cloacae subsp dissolvens SDM, a genome-scale metabolic model of Enterobacter cloacae subsp dissolvens SDM, version 2.01. It holds 8 reactions and 12 genes.

- (S)-3-hydroxybutanoyl-CoA(4-) <=> (R)-3-hydroxybutanoyl-CoA(4-) in the cytosol. (S)-3-Hydroxybutanoyl-coa[c] 3-epimerase (EC 5.1.2.3), encoded by (A3UG_RS16490 or A3UG_RS22275) or (A3UG_RS22275 or A3UG_RS16490).
- (S)-2-Acetolactate + proton => (R)-Acetoin + Carbon dioxide in the cytosol. acetolactate decarboxylase (EC 4.1.1.5), encoded by WP_020684591.1 or A3UG_RS05960.
- (R)-Acetoin + Coenzyme A + Nicotinamide adenine dinucleotide <=> Acetaldehyde + Acetyl-CoA + proton + Nicotinamide adenine dinucleotide - reduced in the cytosol. acetoin dehydrogenase complex (EC 2.3.1.190), no gene assigned.
- R R 2 3 Butanediol + Nicotinamide adenine dinucleotide <=> (R)-Acetoin + proton + Nicotinamide adenine dinucleotide - reduced in the cytosol. R R butanediol dehydrogenase (EC 1.1.1.4), encoded by A3UG_RS05970.
- (R)-3-hydroxybutyrate + Nicotinamide adenine dinucleotide <=> Acetoacetate + proton + Nicotinamide adenine dinucleotide - reduced in the cytosol. (R)-3-Hydroxybutanoate:NAD+ oxidoreductase (EC 1.1.1.30), encoded by A3UG_RS09410 or WP_014831557.1.
- Glutaconoyl-CoA <=> crotonoyl-CoA(4-) + Carbon dioxide in the cytosol. Glutaconyl-1-CoA carboxy-lyase, encoded by WP_014832814.1.
- crotonoyl-CoA(4-) + proton + Nicotinamide adenine dinucleotide - reduced <=> Butanoyl-CoA + Nicotinamide adenine dinucleotide in the cytosol. acyl-CoA dehydrogenase (butanoyl-CoA) (EC 1.3.8.1), encoded by A3UG_RS04585.
- Water + Nicotinamide adenine dinucleotide + Succinic semialdehyde <=> 2 proton + Nicotinamide adenine dinucleotide - reduced + Succinate in the cytosol. succinate-semialdehyde dehydrogenase (NAD), reversible (EC 1.2.1.16, 1.2.1.24), encoded by (A3UG_RS03045 or A3UG_RS11395) or WP_014832884.1.

Genes: A3UG_RS16490, A3UG_RS22275, WP_020684591.1, A3UG_RS05960, A3UG_RS04585, A3UG_RS09410, WP_014831557.1, A3UG_RS05970, WP_014832814.1, A3UG_RS03045, A3UG_RS11395, WP_014832884.1